A KEGG organism pathway
Organism: Aeromonas hydrophila AL06-06 (Prokaryotes > Bacteria > other Gammaproteobacteria > Aeromonas)
Genes are placed on KEGG's reference pathway by orthology. The organism may not use every step.

Reaction sequence 1
1. L-Aspartate => Iminoaspartate. L-Aspartate + Oxygen <=> Iminoaspartate + Hydrogen peroxide (R00481, EC 1.4.3.16). Catalysed by L-aspartate oxidase: RY45_04465.
2. Iminoaspartate => Quinolinate. Quinolinate + 2 H2O + Orthophosphate <=> Iminoaspartate + Glycerone phosphate (R04292, EC 2.5.1.72). Catalysed by quinolinate synthase: RY45_18585.
3. Quinolinate => Nicotinate D-ribonucleotide. Nicotinate D-ribonucleotide + Diphosphate + CO2 <=> Quinolinate + 5-Phospho-alpha-D-ribose 1-diphosphate (R03348, EC 2.4.2.19). Catalysed by nicotinate-nucleotide pyrophosphorylase (carboxylating): RY45_20025.
4. Nicotinate D-ribonucleotide <=> Deamino-NAD+. ATP + Nicotinate D-ribonucleotide <=> Diphosphate + Deamino-NAD+ (R03005, EC 2.7.7.18). Catalysed by nicotinate-nucleotide adenylyltransferase: RY45_16760.
5. Deamino-NAD+ => NAD+. ATP + Deamino-NAD+ + L-Glutamine + H2O <=> AMP + Diphosphate + NAD+ + L-Glutamate (R00257, EC 6.3.5.1). Catalysed by NAD+ synthase (glutamine-hydrolysing): RY45_03945.

Further reactions
  Succinate semialdehyde => Succinate. Succinate semialdehyde + NAD+ + H2O <=> Succinate + NADH + H+ (R00713, EC 1.2.1.16). Catalysed by succinate-semialdehyde dehydrogenase / glutarate-semialdehyde dehydrogenase: gabD (RY45_15475).
  Succinate semialdehyde => Succinate. Succinate semialdehyde + NADP+ + H2O <=> Succinate + NADPH + H+ (R00714, EC 1.2.1.16, 1.2.1.79). Catalysed by succinate-semialdehyde dehydrogenase / glutarate-semialdehyde dehydrogenase: gabD.
  Nicotinate D-ribonucleotide <=> Nicotinate. Nicotinate D-ribonucleotide + Diphosphate + ADP + Orthophosphate <=> Nicotinate + 5-Phospho-alpha-D-ribose 1-diphosphate + ATP + H2O + H+ (R01724, EC 6.3.4.21). Catalysed by nicotinate phosphoribosyltransferase: RY45_21870.
  Nicotinate D-ribonucleotide => Nicotinate D-ribonucleoside. Nicotinate D-ribonucleotide + H2O <=> Nicotinate D-ribonucleoside + Orthophosphate (R03346, EC 3.1.3.5). Catalysed by 5'-nucleotidase: RY45_16275, RY45_10275; 5'-nucleotidase: RY45_13760; 5'/3'-nucleotidase: RY45_04630; 5'-nucleotidase / UDP-sugar diphosphatase: RY45_05545.
  Nicotinate D-ribonucleoside <=> Nicotinate. Nicotinate D-ribonucleoside + Orthophosphate <=> Nicotinate + alpha-D-Ribose 1-phosphate + H+ (R02295, EC 2.4.2.1). Catalysed by purine-nucleoside phosphorylase: RY45_05295; purine-nucleoside phosphorylase: deoD (RY45_18875), deoD (RY45_15535).
  Deamino-NAD+ => Nicotinate D-ribonucleotide. Deamino-NAD+ + H2O <=> AMP + Nicotinate D-ribonucleotide (R03004, EC 3.6.1.22, 3.6.1.9). Catalysed by NAD+ diphosphatase: nudC (RY45_04385); nucleoside triphosphate diphosphatase: mazG (RY45_04595).
  Nicotinamide => Nicotinate. Nicotinamide + H2O <=> Nicotinate + Ammonia (R01268, EC 3.5.1.19). Catalysed by nicotinamidase/pyrazinamidase: RY45_21865.
  NAD+ => Nicotinamide D-ribonucleotide. NAD+ + H2O <=> AMP + Nicotinamide D-ribonucleotide (R00103, EC 3.6.1.22, 3.6.1.9). Catalysed by NAD+ diphosphatase: nudC; nucleoside triphosphate diphosphatase: mazG.
  Nicotinamide D-ribonucleotide <=> NAD+. ATP + Nicotinamide D-ribonucleotide <=> Diphosphate + NAD+ (R00137, EC 2.7.7.18). Catalysed by nicotinate-nucleotide adenylyltransferase: RY45_16760.
  NAD+ => NADP+. ATP + NAD+ <=> ADP + NADP+ (R00104, EC 2.7.1.23). Catalysed by NAD+ kinase: ppnK (RY45_15385).
  NAD+ => Nicotinamide. NAD+ + Histone N6-acetyl-L-lysine + H2O <=> Nicotinamide + Histone-L-lysine + O-Acetyl-ADP-ribose + H+ (R10633, EC 2.3.1.286). Catalysed by NAD-dependent protein deacetylase/lipoamidase: RY45_11280.
  NAD+ => Nicotinamide. NAD+ + Protein N6-acetyl-L-lysine + H2O <=> Nicotinamide + Protein lysine + O-Acetyl-ADP-ribose + H+ (R10634, EC 2.3.1.286). Catalysed by NAD-dependent protein deacetylase/lipoamidase: RY45_11280.
  NAD+ <=> NADP+. NADPH + NAD+ + H+ <=> NADP+ + NADH + H+ (R13176, EC 7.1.1.1). Catalysed by proton-translocating NAD(P)+ transhydrogenase subunit alpha: pntA (RY45_21280); proton-translocating NAD(P)+ transhydrogenase subunit beta: pntB (RY45_21275).
  Nicotinamide D-ribonucleotide => Nicotinate D-ribonucleotide. Nicotinamide D-ribonucleotide + H2O <=> Nicotinate D-ribonucleotide + Ammonia (R02322, EC 3.5.1.42). Catalysed by nicotinamide-nucleotide amidase: RY45_19240.
  Nicotinamide D-ribonucleotide => Nicotinamide-beta-riboside. Nicotinamide D-ribonucleotide + H2O <=> Nicotinamide-beta-riboside + Orthophosphate (R02323, EC 3.1.3.5). Catalysed by 5'-nucleotidase: RY45_16275, RY45_10275; 5'-nucleotidase: RY45_13760; 5'/3'-nucleotidase: RY45_04630; 5'-nucleotidase / UDP-sugar diphosphatase: RY45_05545.
  Nicotinamide-beta-riboside <=> Nicotinamide. Nicotinamide-beta-riboside + Orthophosphate <=> Nicotinamide + alpha-D-Ribose 1-phosphate (R02294, EC 2.4.2.1). Catalysed by purine-nucleoside phosphorylase: RY45_05295; purine-nucleoside phosphorylase: deoD.

Compounds on the reference map, across all species
NAD+; NADP+; Pyruvate; Succinate; L-Aspartate; Glycerone phosphate; Fumarate; Nicotinamide; Propanoate; Succinate semialdehyde; Nicotinate; 4-Aminobutanoate; Nicotinamide D-ribonucleotide; Nicotine; Deamino-NAD+; 2,3-Dimethylmaleate; 6-Hydroxynicotinate; (S)-6-Hydroxynicotine; 2,5-Dihydroxypyridine; Nicotinate D-ribonucleotide; 6-Hydroxypseudooxynicotine; Maleic acid; Maleamate; Methylitaconate; 1-Methylnicotinamide; 2-Methyleneglutarate; (R)-6-Hydroxynicotine; 2,6-Dihydroxypyridine; Nicotinamide-beta-riboside; 2,3,6-Trihydroxypyridine; (2R,3S)-2,3-Dimethylmalate; Quinolinate; 6-Oxo-1,4,5,6-tetrahydronicotinate; Nicotinurate; Iminoaspartate; Nicotinate D-ribonucleoside; N1-Methyl-2-pyridone-5-carboxamide; N1-Methyl-4-pyridone-5-carboxamide; 1-Methylpyrrolinium; 2,6-Dihydroxynicotinate; 2,6-Dihydroxypseudooxynicotine; 4-Methylaminobutyrate; 2,6-Dihydroxy-N-methylmyosmine; Blue pigment; 2-Formylglutarate; (R)-Nicotine; (S)-2-(Hydroxymethyl)glutarate; N-Formylmaleamic acid; 4-Oxo-1-(3-pyridyl)-1-butanone; 3-Succinoylpyridine; 6-Hydroxy-3-succinoylpyridine; Pseudooxynicotine; 3,3'-Bipyridine-2,2',5,5',6,6'-hexol; 5-(N-Methyl-4,5-dihydro-1H-pyrrol-2-yl)pyridin-2-ol; N-Methylmyosmine

Name of this pathway: Nicotinate and nicotinamide metabolism - Aeromonas hydrophila AL06-06
KEGG pathway ahh00760
Class: Metabolism > Metabolism of cofactors and vitamins

Modules complete in this genome
  NAD biosynthesis, aspartate => quinolinate => NAD (M00115)

Related pathways
  Citrate cycle (TCA cycle); Alanine, aspartate and glutamate metabolism; Tryptophan metabolism; Pyruvate metabolism; C5-Branched dibasic acid metabolism
